263.91 (emmamglass/PATHGENN): Valine, leucine and isoleucine biosynthesis
Organism: Francisella tularensis
10 reactions and 7 genes.
The model file names no subsystems; reactions are grouped by the subsystem or pathway that their identifiers have in BiGG, VMH, KEGG or MetaCyc, so a group may be only a fragment of its pathway.
The model names genes by KEGG entries, such as fto:X557_04795. These are probably homologs, not this organism's own genes.

- Pyruvate + H+ + 2-Oxobutyrate <=> CO2 + 2-Aceto-2-hydroxybutanoate in the cytosol. Acetolactate Synthase (EC 2.2.1.6), encoded by fto:X557_04795 or ftn:FTN_1042 or ftz:CH68_982.
- 2-Aceto-2-hydroxybutanoate <=> (R)-3-Hydroxy-3-methyl-2-oxopentanoate in the cytosol. (S)-2-Aceto-2-hydroxybutanoate:NADP+ oxidoreductase (isomerizing) (EC 1.1.1.86, 5.4.99.3), encoded by ftl:FTL_0916.
- 2,3-Dihydroxy-3-methylvalerate + NADP <=> NADPH + H+ + (R)-3-Hydroxy-3-methyl-2-oxopentanoate in the cytosol. (R)-2,3-Dihydroxy-3-methylpentanoate:NADP+ oxidoreductase (EC 1.1.1.86), encoded by ftl:FTL_0916.
- 2 Pyruvate + H+ => CO2 + (2S)-2-hydroxy-2-methyl-3-oxobutanoate in the cytosol. (S)-2-acetolactate pyruvate-lyase (carboxylating) (EC 2.2.1.6, 4.1.3.18), encoded by fto:X557_04795 or ftn:FTN_1042 or ftz:CH68_982.
- NADPH + H+ + (2S)-2-hydroxy-2-methyl-3-oxobutanoate <=> (2R)-2,3-dihydroxy-3-methylbutanoate + NADP in the cytosol. (R)-2,3-Dihydroxy-3-methylbutanoate:NADP+ oxidoreductase (isomerizing) (EC 1.1.1.86), encoded by ftl:FTL_0916.
- (2R)-2,3-dihydroxy-3-methylbutanoate => H2O + 3-Methyl-2-oxobutanoate in the cytosol. (R)-2,3-Dihydroxy-3-methylbutanoate hydro-lyase (EC 4.2.1.9), encoded by ftc:DA46_1895 or ftn:FTN_1043.
- H2O + Acetyl-CoA + 3-Methyl-2-oxobutanoate => 2-Isopropylmalate + CoA + H+ in the cytosol. 2-Isopropylmalate Synthase (EC 2.3.3.13, 4.1.3.12), encoded by fto:X557_00685.
- (2S)-2-hydroxy-2-methyl-3-oxobutanoate <=> 2-Oxo-3-hydroxyisovalerate in the cytosol. (S)-2-Acetolactate methylmutase (EC 1.1.1.86, 5.4.99.3), encoded by ftl:FTL_0916.
- NADP + 2,3-Dihydroxy-isovalerate <=> NADPH + H+ + 2-Oxo-3-hydroxyisovalerate in the cytosol. (R)-2,3-Dihydroxy-3-methylbutanoate:NADP+ oxidoreductase (EC 1.1.1.86), encoded by ftl:FTL_0916.
- 2,3-Dihydroxy-3-methylvalerate => H2O + 3MOP in the cytosol. Dihydroxy-Acid Dehydratase (EC 4.2.1.9), encoded by ftc:DA46_1895 or ftn:FTN_1043.

Genes: fto:X557_04795, ftn:FTN_1042, ftz:CH68_982, ftl:FTL_0916, ftc:DA46_1895, ftn:FTN_1043, fto:X557_00685